Adenine and Adenosine Salvage II (PW548672)

Organism: Bacteroides sp. 3_2_5
Category: Metabolic
Propagated by homology from PW002071

Summary
The salvage of adenine begins with adenine being transporter into the cytosol through a adeP hydrogen symporter. Once in the cytosol adenine is degraded by reacting with a ribose-1-phosphate through an adenosine phosphorylase resulting in the release of a phosphate and adenosine. Adenosine is then deaminated by reacting with water, a hydrogen ion and an adenosine deaminase resulting in the release of an ammonium and a inosine . Inosine can then be phosphorylated through an ATP driven inosine kinase resulting in the release of an ADP, a hydrogen ion and a IMP